One subsystem of filtered-Reactions.tbl (DriesClose/Validation-PaRMMoSaHN), a genome-scale metabolic model of an organism or community that the file does not name: 12 reactions and 3 genes.

1. thymidine:phosphate deoxy-alpha-D-ribosyltransferase, EC 2.4.2.2, 2.4.2.4
   Phosphate + Thymidine ⇌ Thymine + deoxyribose-1-phosphate  (cytosol)
   Genes: MAHDIM_07850

2. Deoxyguanosine:orthophosphate ribosyltransferase, EC 2.4.2.2, 2.4.2.4
   Phosphate + Deoxyguanosine ⇌ Guanine + deoxyribose-1-phosphate  (cytosol)
   Genes: MAHDIM_05750 or MAHDIM_07850

3. deoxyuridine:orthophosphate 2-deoxy-D-ribosyltransferase, EC 2.4.2.2, 2.4.2.4
   Phosphate + Deoxyuridine ⇌ Uracil + deoxyribose-1-phosphate  (cytosol)
   Genes: MAHDIM_05750 or MAHDIM_07850

4. Uridine:phosphate alpha-D-ribosyltransferase, EC 2.4.2.2, 2.4.2.3
   Phosphate + Uridine ⇌ Uracil + Ribose 1-phosphate  (cytosol)
   Genes: MAHDIM_07850

5. Cytidine:orthophosphate alpha-D-ribosyltransferase, EC 2.4.2.3, 2.4.2.2
   Phosphate + Cytidine ⇌ Ribose 1-phosphate + Cytosine  (cytosol)
   Genes: MAHDIM_07850

6. Deoxyinosine:orthophosphate ribosyltransferase, EC 2.4.2.2, 2.4.2.4
   Phosphate + Deoxyinosine ⇌ HYXN + deoxyribose-1-phosphate  (cytosol)
   Genes: MAHDIM_05750 or MAHDIM_07850

7. 5-fluorodeoxyuridine:phosphate deoxy-alpha-D-ribosyltransferase, EC 2.4.2.2, 2.4.2.4
   deoxyribose-1-phosphate + 5-FU ⇌ Phosphate + Floxuridine  (cytosol)
   Genes: MAHDIM_07850

8. Cytidine aminohydrolase, EC 3.5.4.5, 3.5.4.14
   H2O + H+ + Cytidine → NH3 + Uridine  (cytosol)
   Genes: MAHDIM_07835

9. Pyrimidine-nucleoside:orthophosphate alpha-D-ribosyltransferase, EC 2.4.2.3, 2.4.2.2
   Phosphate + N-D-Ribosylpyrimidine → H+ + Ribose 1-phosphate + Pyrimidine  (cytosol)
   Genes: MAHDIM_07850

10. Deoxycytidine aminohydrolase, EC 3.5.4.5, 3.5.4.14
   H2O + H+ + Deoxycytidine → NH3 + Deoxyuridine  (cytosol)
   Genes: MAHDIM_07835

11. 5'-deoxy-5-fluorocytidine aminohydrolase, EC 3.5.4.5, 3.5.4.14
   H2O + H+ + 5'-Deoxy-5-fluorocytidine → NH3 + Doxifluridine  (cytosol)
   Genes: MAHDIM_07835

12. 5'-deoxy-5-fluorouridine:phosphate deoxy-alpha-D-ribosyltransferase, EC 2.4.2.2, 2.4.2.4
   Phosphate + Doxifluridine ⇌ 5-FU + 5-Deoxyribose-1-phosphate  (cytosol)
   Genes: MAHDIM_07850

Subsystem: pyrimidine deoxyribonucleosides degradation